Path2Models BMID000000142839: Primary bile acid biosynthesis
Organism: Bacillus amyloliquefaciens Y2
2 reactions and 1 gene.
The model assigns no subsystems; reactions are grouped by the KEGG pathway of their KEGG reaction, so a group may be only a fragment of its pathway. Arrows are two-way because the pipeline did not curate directions.

reaction | equation | compartment | EC | gene rule | PMID
MNXR5927_i: Glycocholate amidohydrolase | glycocholate + H2O ⇌ glycine + cholate | intracellular | 3.5.1.24 | MUS_4270 | -
MNXR35763_i: Taurocholate amidohydrolase | H2O + Taurocholate ⇌ taurine + cholate | intracellular | 3.5.1.24 | MUS_4270 | -